# Metabolic pathways - Actinomadura welshii (part 1 of 10)
KEGG pathway aws01100
Organism: Actinomadura welshii (Prokaryotes > Bacteria > Actinomycetota > Actinomadura)
The steps and any description are KEGG's general ones. This genome's genes are matched to them by orthology.
Class: Pathway map

Reductive pentose phosphate cycle (Calvin cycle) (module M00165, complete in this genome)
(1) CO2 + D-Ribulose 1,5-bisphosphate <=> 3-Phospho-D-glycerate. D-Ribulose 1,5-bisphosphate + CO2 + H2O <=> 2 3-Phospho-D-glycerate (R00024, EC 4.1.1.39). Catalysed by ribulose-bisphosphate carboxylase large chain: ACN3XK_19195, ACN3XK_21515; ribulose-bisphosphate carboxylase small chain: ACN3XK_19200, ACN3XK_21520.
(2) 3-Phospho-D-glycerate <=> 3-Phospho-D-glyceroyl phosphate. ATP + 3-Phospho-D-glycerate <=> ADP + 3-Phospho-D-glyceroyl phosphate (R01512, EC 2.7.2.3). Catalysed by phosphoglycerate kinase: ACN3XK_32640, ACN3XK_33820.
(3) 3-Phospho-D-glyceroyl phosphate <=> D-Glyceraldehyde 3-phosphate. D-Glyceraldehyde 3-phosphate + Orthophosphate + NAD+ <=> 3-Phospho-D-glyceroyl phosphate + NADH + H+ (R01061, EC 1.2.1.12). Catalysed by glyceraldehyde 3-phosphate dehydrogenase (phosphorylating): gap (ACN3XK_32645), gap (ACN3XK_33825).
(4) D-Glyceraldehyde 3-phosphate <=> Glycerone phosphate (R01015, EC 5.3.1.1). Catalysed by triosephosphate isomerase (TIM): tpiA (ACN3XK_32635), tpiA (ACN3XK_33815).
(5) D-Glyceraldehyde 3-phosphate + Glycerone phosphate <=> D-Fructose 1,6-bisphosphate. D-Fructose 1,6-bisphosphate <=> Glycerone phosphate + D-Glyceraldehyde 3-phosphate (R01068, EC 4.1.2.13). Catalysed by fructose-bisphosphate aldolase, class II: fbaA (ACN3XK_01955), fbaA (ACN3XK_02265).
(6) D-Fructose 1,6-bisphosphate <=> D-Fructose 6-phosphate. D-Fructose 1,6-bisphosphate + H2O <=> D-Fructose 6-phosphate + Orthophosphate (R00762, EC 3.1.3.11). Catalysed by fructose-1,6-bisphosphatase II: glpX (ACN3XK_11970), glpX (ACN3XK_13035).
(7) D-Fructose 6-phosphate + D-Glyceraldehyde 3-phosphate <=> D-Erythrose 4-phosphate + D-Xylulose 5-phosphate (R01067, EC 2.2.1.1). Catalysed by transketolase: tkt (ACN3XK_32480), tkt (ACN3XK_33640).
(8) D-Erythrose 4-phosphate + Glycerone phosphate <=> Sedoheptulose 1,7-bisphosphate. Sedoheptulose 1,7-bisphosphate <=> Glycerone phosphate + D-Erythrose 4-phosphate (R01829, EC 4.1.2.13). Catalysed by fructose-bisphosphate aldolase, class II: fbaA.
(9) From the product of step 7: D-Erythrose 4-phosphate + D-Fructose 6-phosphate <=> Sedoheptulose 7-phosphate + D-Glyceraldehyde 3-phosphate. Sedoheptulose 7-phosphate + D-Glyceraldehyde 3-phosphate <=> D-Erythrose 4-phosphate + D-Fructose 6-phosphate (R08575, EC 2.2.1.2). Catalysed by transaldolase: tal (ACN3XK_32485), tal (ACN3XK_33645).
(10) From the product of step 8: Sedoheptulose 1,7-bisphosphate <=> Sedoheptulose 7-phosphate. Reaction R01845. No gene is listed for this step.
(11) Sedoheptulose 7-phosphate + D-Glyceraldehyde 3-phosphate <=> D-Ribose 5-phosphate + D-Xylulose 5-phosphate (R01641, EC 2.2.1.1). Catalysed by transketolase: tkt.
(12) D-Ribose 5-phosphate <=> D-Ribulose 5-phosphate (R01056, EC 5.3.1.6). Catalysed by ribose 5-phosphate isomerase B: ACN3XK_16305, ACN3XK_16870.
(13) From the product of step 11: D-Xylulose 5-phosphate <=> D-Ribulose 5-phosphate. D-Ribulose 5-phosphate <=> D-Xylulose 5-phosphate (R01529, EC 5.1.3.1). Catalysed by ribulose-phosphate 3-epimerase: rpe (ACN3XK_38925), rpe (ACN3XK_40695).
(14) D-Ribulose 5-phosphate <=> D-Ribulose 1,5-bisphosphate. ATP + D-Ribulose 5-phosphate <=> ADP + D-Ribulose 1,5-bisphosphate (R01523, EC 2.7.1.19). Catalysed by phosphoribulokinase: ACN3XK_19165, ACN3XK_21485.

Pentose phosphate pathway (Pentose phosphate cycle) (module M00004, complete in this genome)
(1) beta-D-Glucose 6-phosphate <=> D-Glucono-1,5-lactone 6-phosphate. beta-D-Glucose 6-phosphate + NADP+ <=> D-Glucono-1,5-lactone 6-phosphate + NADPH + H+ (R02736, EC 1.1.1.363, 1.1.1.49). Catalysed by glucose-6-phosphate 1-dehydrogenase: ACN3XK_02850, ACN3XK_02860, zwf (ACN3XK_32500), zwf (ACN3XK_33660). Alternatively: beta-D-Glucose 6-phosphate + NAD+ <=> D-Glucono-1,5-lactone 6-phosphate + NADH + H+ (R10907, EC 1.1.1.363). Catalysed by glucose-6-phosphate 1-dehydrogenase: ACN3XK_02850, ACN3XK_02860, zwf.
(2) D-Glucono-1,5-lactone 6-phosphate <=> 6-Phospho-D-gluconate. D-Glucono-1,5-lactone 6-phosphate + H2O <=> 6-Phospho-D-gluconate (R02035, EC 3.1.1.31). Catalysed by 6-phosphogluconolactonase: pgl (ACN3XK_32510), pgl (ACN3XK_33670).
(3) 6-Phospho-D-gluconate <=> D-Ribulose 5-phosphate. 6-Phospho-D-gluconate + NADP+ <=> D-Ribulose 5-phosphate + CO2 + NADPH + H+ (R01528, EC 1.1.1.44). Catalysed by 6-phosphogluconate dehydrogenase: gndA (ACN3XK_37890), gndA (ACN3XK_39625), gnd (ACN3XK_64180), gnd (ACN3XK_64275). Alternatively: 6-Phospho-D-gluconate + NAD+ <=> D-Ribulose 5-phosphate + CO2 + NADH + H+ (R10221, EC 1.1.1.343). Catalysed by 6-phosphogluconate dehydrogenase: gndA, gnd.
(4) D-Ribulose 5-phosphate <=> D-Xylulose 5-phosphate. Reaction R01529 (rpe), as in step 13 of module M00165.
(5) From the product of step 3: D-Ribulose 5-phosphate <=> D-Ribose 5-phosphate. Reaction R01056 (ACN3XK_16305, ACN3XK_16870), as in step 12 of module M00165.
(6) D-Ribose 5-phosphate + D-Xylulose 5-phosphate <=> Sedoheptulose 7-phosphate + D-Glyceraldehyde 3-phosphate. Reaction R01641 (tkt), as in step 11 of module M00165.
(7) Sedoheptulose 7-phosphate + D-Glyceraldehyde 3-phosphate <=> D-Erythrose 4-phosphate + D-Fructose 6-phosphate. Reaction R08575 (tal), as in step 9 of module M00165.
(8) D-Erythrose 4-phosphate + D-Xylulose 5-phosphate <=> D-Fructose 6-phosphate + D-Glyceraldehyde 3-phosphate. Reaction R01067 (tkt), as in step 7 of module M00165.
(9) D-Fructose 6-phosphate <=> alpha-D-Glucose 6-phosphate. alpha-D-Glucose 6-phosphate <=> D-Fructose 6-phosphate (R13199, EC 5.3.1.9). Catalysed by glucose-6-phosphate isomerase: pgi (ACN3XK_29085), pgi (ACN3XK_30025), ACN3XK_32490, ACN3XK_32495, ACN3XK_33650, ACN3XK_33655.
(10) alpha-D-Glucose 6-phosphate <=> beta-D-Glucose 6-phosphate (R02739, EC 5.3.1.9). Catalysed by glucose-6-phosphate isomerase: pgi, ACN3XK_32490, ACN3XK_32495, ACN3XK_33650, ACN3XK_33655.

Valine/isoleucine biosynthesis, pyruvate => valine / 2-oxobutanoate => isoleucine (module M00019, complete in this genome)
(1) Pyruvate <=> (S)-2-Acetolactate. (S)-2-Acetolactate + CO2 <=> 2 Pyruvate (R00226, EC 2.2.1.6). Catalysed by acetolactate synthase I/II/III large subunit: ACN3XK_16065, ACN3XK_16625, ACN3XK_45095, ACN3XK_46060, ACN3XK_58120; acetolactate synthase I/III small subunit: ilvN (ACN3XK_45090), ilvN (ACN3XK_46055).
(2) (S)-2-Acetolactate <=> 3-Hydroxy-3-methyl-2-oxobutanoic acid (R05071, EC 1.1.1.86). Catalysed by ketol-acid reductoisomerase: ilvC (ACN3XK_45085), ilvC (ACN3XK_46050).
(3) 3-Hydroxy-3-methyl-2-oxobutanoic acid => (R)-2,3-Dihydroxy-3-methylbutanoate. (R)-2,3-Dihydroxy-3-methylbutanoate + NADP+ <=> 3-Hydroxy-3-methyl-2-oxobutanoic acid + NADPH + H+ (R04440, EC 1.1.1.86). Catalysed by ketol-acid reductoisomerase: ilvC.
* Alternative to steps 2-3: (S)-2-Acetolactate => (R)-2,3-Dihydroxy-3-methylbutanoate. (R)-2,3-Dihydroxy-3-methylbutanoate + NADP+ <=> (S)-2-Acetolactate + NADPH + H+ (R04439, EC 1.1.1.86). Catalysed by ketol-acid reductoisomerase: ilvC.
(4) (R)-2,3-Dihydroxy-3-methylbutanoate <=> 3-Methyl-2-oxobutanoic acid. (R)-2,3-Dihydroxy-3-methylbutanoate <=> 3-Methyl-2-oxobutanoic acid + H2O (R04441, EC 4.2.1.9). Catalysed by dihydroxy-acid dehydratase: ilvD (ACN3XK_16240), ilvD (ACN3XK_16805), ilvD (ACN3XK_26670), ilvD (ACN3XK_26705).
(5) 3-Methyl-2-oxobutanoic acid <=> L-Valine. L-Valine + 2-Oxoglutarate <=> 3-Methyl-2-oxobutanoic acid + L-Glutamate (R01214, EC 2.6.1.42). Catalysed by branched-chain amino acid aminotransferase: ACN3XK_26040, ACN3XK_26100, ACN3XK_45055, ACN3XK_46020.
(6) New starting compound: 2-Oxobutanoate <=> (S)-2-Aceto-2-hydroxybutanoate. Pyruvate + 2-Oxobutanoate <=> (S)-2-Aceto-2-hydroxybutanoate + CO2 (R08648, EC 2.2.1.6). Catalysed by acetolactate synthase I/II/III large subunit: ACN3XK_16065, ACN3XK_16625, ACN3XK_45095, ACN3XK_46060, ACN3XK_58120; acetolactate synthase I/III small subunit: ilvN.
(7) (S)-2-Aceto-2-hydroxybutanoate <=> (R)-3-Hydroxy-3-methyl-2-oxopentanoate (R05069, EC 1.1.1.86). Catalysed by ketol-acid reductoisomerase: ilvC.
(8) (R)-3-Hydroxy-3-methyl-2-oxopentanoate => (R)-2,3-Dihydroxy-3-methylpentanoate. (R)-2,3-Dihydroxy-3-methylpentanoate + NADP+ <=> (R)-3-Hydroxy-3-methyl-2-oxopentanoate + NADPH + H+ (R05068, EC 1.1.1.86). Catalysed by ketol-acid reductoisomerase: ilvC.
(9) (R)-2,3-Dihydroxy-3-methylpentanoate <=> (S)-3-Methyl-2-oxopentanoic acid. (R)-2,3-Dihydroxy-3-methylpentanoate <=> (S)-3-Methyl-2-oxopentanoic acid + H2O (R05070, EC 4.2.1.9). Catalysed by dihydroxy-acid dehydratase: ilvD.
(10) (S)-3-Methyl-2-oxopentanoic acid <=> L-Isoleucine. L-Isoleucine + 2-Oxoglutarate <=> (S)-3-Methyl-2-oxopentanoic acid + L-Glutamate (R02199, EC 2.6.1.42). Catalysed by branched-chain amino acid aminotransferase: ACN3XK_26040, ACN3XK_26100, ACN3XK_45055, ACN3XK_46020.

De novo purine biosynthesis, PRPP + glutamine => IMP (module M00048, complete in this genome)
(1) 5-Phospho-alpha-D-ribose 1-diphosphate + L-Glutamine <=> 5-Phosphoribosylamine. 5-Phosphoribosylamine + Diphosphate + L-Glutamate <=> L-Glutamine + 5-Phospho-alpha-D-ribose 1-diphosphate + H2O (R01072, EC 2.4.2.14). Catalysed by amidophosphoribosyltransferase: purF (ACN3XK_03795), purF (ACN3XK_04090).
(2) 5-Phosphoribosylamine <=> 5'-Phosphoribosylglycinamide. ATP + 5-Phosphoribosylamine + Glycine <=> ADP + Orthophosphate + 5'-Phosphoribosylglycinamide (R04144, EC 6.3.4.13). Catalysed by phosphoribosylamine---glycine ligase: purD (ACN3XK_01920), purD (ACN3XK_02225).
(3) 5'-Phosphoribosylglycinamide <=> 5'-Phosphoribosyl-N-formylglycinamide. 10-Formyltetrahydrofolate + 5'-Phosphoribosylglycinamide <=> Tetrahydrofolate + 5'-Phosphoribosyl-N-formylglycinamide (R04325, EC 2.1.2.2). Catalysed by phosphoribosylglycinamide formyltransferase 1: purN (ACN3XK_56310), purN (ACN3XK_56875).
(4) 5'-Phosphoribosyl-N-formylglycinamide <=> 2-(Formamido)-N1-(5'-phosphoribosyl)acetamidine. ATP + 5'-Phosphoribosyl-N-formylglycinamide + L-Glutamine + H2O <=> ADP + Orthophosphate + 2-(Formamido)-N1-(5'-phosphoribosyl)acetamidine + L-Glutamate (R04463, EC 6.3.5.3). Catalysed by phosphoribosylformylglycinamidine synthase subunit PurS: purS (ACN3XK_03745), purS (ACN3XK_04005); phosphoribosylformylglycinamidine synthase subunit PurQ / glutaminase: purQ (ACN3XK_03755), purQ (ACN3XK_04015); phosphoribosylformylglycinamidine synthase subunit PurL: purL (ACN3XK_03760), purL (ACN3XK_04020).
(5) 2-(Formamido)-N1-(5'-phosphoribosyl)acetamidine <=> Aminoimidazole ribotide. ATP + 2-(Formamido)-N1-(5'-phosphoribosyl)acetamidine <=> ADP + Orthophosphate + Aminoimidazole ribotide (R04208, EC 6.3.3.1). Catalysed by phosphoribosylformylglycinamidine cyclo-ligase: purM (ACN3XK_03800), purM (ACN3XK_04095).
(6) Aminoimidazole ribotide <=> 5-Carboxyamino-1-(5-phospho-D-ribosyl)imidazole. ATP + Aminoimidazole ribotide + HCO3- <=> ADP + Orthophosphate + 5-Carboxyamino-1-(5-phospho-D-ribosyl)imidazole (R07404, EC 6.3.4.18). Catalysed by 5-(carboxyamino)imidazole ribonucleotide synthase: ACN3XK_54335, ACN3XK_55715.
(7) 5-Carboxyamino-1-(5-phospho-D-ribosyl)imidazole <=> 1-(5-Phospho-D-ribosyl)-5-amino-4-imidazolecarboxylate (R07405, EC 5.4.99.18). Catalysed by 5-(carboxyamino)imidazole ribonucleotide mutase: purE (ACN3XK_54330), purE (ACN3XK_55710).
(8) 1-(5-Phospho-D-ribosyl)-5-amino-4-imidazolecarboxylate <=> 1-(5'-Phosphoribosyl)-5-amino-4-(N-succinocarboxamide)-imidazole. ATP + 1-(5-Phospho-D-ribosyl)-5-amino-4-imidazolecarboxylate + L-Aspartate <=> ADP + Orthophosphate + 1-(5'-Phosphoribosyl)-5-amino-4-(N-succinocarboxamide)-imidazole (R04591, EC 6.3.2.6). Catalysed by phosphoribosylaminoimidazole-succinocarboxamide synthase: ACN3XK_60790, ACN3XK_61000.
(9) 1-(5'-Phosphoribosyl)-5-amino-4-(N-succinocarboxamide)-imidazole <=> 1-(5'-Phosphoribosyl)-5-amino-4-imidazolecarboxamide. 1-(5'-Phosphoribosyl)-5-amino-4-(N-succinocarboxamide)-imidazole <=> Fumarate + 1-(5'-Phosphoribosyl)-5-amino-4-imidazolecarboxamide (R04559, EC 4.3.2.2). Catalysed by adenylosuccinate lyase: purB (ACN3XK_01915), purB (ACN3XK_02220), purB (ACN3XK_69335).
(10) 1-(5'-Phosphoribosyl)-5-amino-4-imidazolecarboxamide <=> 1-(5'-Phosphoribosyl)-5-formamido-4-imidazolecarboxamide. 10-Formyltetrahydrofolate + 1-(5'-Phosphoribosyl)-5-amino-4-imidazolecarboxamide <=> Tetrahydrofolate + 1-(5'-Phosphoribosyl)-5-formamido-4-imidazolecarboxamide (R04560, EC 2.1.2.3). Catalysed by phosphoribosylaminoimidazolecarboxamide formyltransferase / IMP cyclohydrolase: purH (ACN3XK_56305), purH (ACN3XK_56870).
(11) 1-(5'-Phosphoribosyl)-5-formamido-4-imidazolecarboxamide <=> IMP. IMP + H2O <=> 1-(5'-Phosphoribosyl)-5-formamido-4-imidazolecarboxamide (R01127, EC 3.5.4.10). Catalysed by phosphoribosylaminoimidazolecarboxamide formyltransferase / IMP cyclohydrolase: purH.

Glycolysis (Embden-Meyerhof pathway), glucose => pyruvate (module M00001, complete in this genome)
(1) alpha-D-Glucose <=> alpha-D-Glucose 6-phosphate. ATP + alpha-D-Glucose <=> ADP + alpha-D-Glucose 6-phosphate (R01786, EC 2.7.1.2). Catalysed by glucokinase: glk (ACN3XK_20030), glk (ACN3XK_22280); glucokinase: ACN3XK_11815, ACN3XK_12870, ACN3XK_19680, ACN3XK_21940, ACN3XK_39235, ACN3XK_40995. Alternatively: Polyphosphate + alpha-D-Glucose <=> Polyphosphate + alpha-D-Glucose 6-phosphate (R02189, EC 2.7.1.63). Catalysed by polyphosphate glucokinase: ppgK (ACN3XK_26030), ppgK (ACN3XK_26090).
(2) alpha-D-Glucose 6-phosphate <=> D-Fructose 6-phosphate. Reaction R13199 (pgi, ACN3XK_32490, ACN3XK_32495, ACN3XK_33650, ACN3XK_33655), as in step 9 of module M00004.
(3) D-Fructose 6-phosphate <=> D-Fructose 1,6-bisphosphate. ATP + D-Fructose 6-phosphate <=> ADP + D-Fructose 1,6-bisphosphate (R00756, EC 2.7.1.11). Catalysed by ATP-dependent phosphofructokinase / diphosphate-dependent phosphofructokinase: ACN3XK_39205, ACN3XK_40960.
(4) D-Fructose 1,6-bisphosphate <=> Glycerone phosphate + D-Glyceraldehyde 3-phosphate. Reaction R01068 (fbaA), as in step 5 of module M00165.
(5) Glycerone phosphate <=> D-Glyceraldehyde 3-phosphate. Reaction R01015 (tpiA), as in step 4 of module M00165.
(6) D-Glyceraldehyde 3-phosphate <=> 3-Phospho-D-glyceroyl phosphate. Reaction R01061 (gap), as in step 3 of module M00165.
(7) 3-Phospho-D-glyceroyl phosphate <=> 3-Phospho-D-glycerate. Reaction R01512 (ACN3XK_32640, ACN3XK_33820), as in step 2 of module M00165.
(8) 3-Phospho-D-glycerate <=> 2-Phospho-D-glycerate. 2-Phospho-D-glycerate <=> 3-Phospho-D-glycerate (R01518, EC 5.4.2.11). Catalysed by 2,3-bisphosphoglycerate-dependent phosphoglycerate mutase: ACN3XK_08655.
(9) 2-Phospho-D-glycerate <=> Phosphoenolpyruvate. 2-Phospho-D-glycerate <=> Phosphoenolpyruvate + H2O (R00658, EC 4.2.1.11). Catalysed by enolase 1/2/3: eno (ACN3XK_11705), eno (ACN3XK_12760).
(10) Phosphoenolpyruvate <=> Pyruvate. ATP + Pyruvate <=> ADP + Phosphoenolpyruvate (R00200, EC 2.7.1.40). Catalysed by pyruvate kinase: pyk (ACN3XK_38225), pyk (ACN3XK_39965).

Heme biosynthesis, plants and bacteria, glutamate => heme (module M00121, complete in this genome)
(1) L-Glutamate <=> L-Glutamyl-tRNA(Glu). tRNA(Glu) + L-Glutamate + ATP <=> L-Glutamyl-tRNA(Glu) + Diphosphate + AMP (R05578, EC 6.1.1.17). Catalysed by glutamyl-tRNA synthetase: gltX (ACN3XK_35495), gltX (ACN3XK_36085).
(2) L-Glutamyl-tRNA(Glu) <=> (S)-4-Amino-5-oxopentanoate. L-Glutamyl-tRNA(Glu) + NADPH + H+ <=> (S)-4-Amino-5-oxopentanoate + tRNA(Glu) + NADP+ (R04109, EC 1.2.1.70). Catalysed by glutamyl-tRNA reductase: ACN3XK_58840, ACN3XK_59680.
(3) (S)-4-Amino-5-oxopentanoate <=> 5-Aminolevulinate. 5-Aminolevulinate <=> (S)-4-Amino-5-oxopentanoate (R02272, EC 5.4.3.8). Catalysed by glutamate-1-semialdehyde 2,1-aminomutase: hemL (ACN3XK_58810), hemL (ACN3XK_59650).
(4) 5-Aminolevulinate <=> Porphobilinogen. 2 5-Aminolevulinate <=> Porphobilinogen + 2 H2O (R00036, EC 4.2.1.24). Catalysed by porphobilinogen synthase: hemB (ACN3XK_58825), hemB (ACN3XK_59665), ACN3XK_70175.
(5) Porphobilinogen <=> Hydroxymethylbilane. 4 Porphobilinogen + H2O <=> Hydroxymethylbilane + 4 Ammonia (R00084, EC 2.5.1.61). Catalysed by hydroxymethylbilane synthase: hemC (ACN3XK_58835), hemC (ACN3XK_59675), hemC (ACN3XK_70180).
(6) Hydroxymethylbilane <=> Uroporphyrinogen III. Hydroxymethylbilane <=> Uroporphyrinogen III + H2O (R03165, EC 4.2.1.75). Catalysed by uroporphyrinogen-III synthase: ACN3XK_29300, ACN3XK_30250; uroporphyrinogen III methyltransferase / synthase: ACN3XK_58830, ACN3XK_59670.
(7) Uroporphyrinogen III <=> Coproporphyrinogen III. Uroporphyrinogen III <=> Coproporphyrinogen III + 4 CO2 (R03197, EC 4.1.1.37). Catalysed by uroporphyrinogen decarboxylase: hemE (ACN3XK_20445), hemE (ACN3XK_22550).
(8) Coproporphyrinogen III <=> Protoporphyrinogen IX. Coproporphyrinogen III + 2 S-Adenosyl-L-methionine <=> Protoporphyrinogen IX + 2 CO2 + 2 L-Methionine + 2 5'-Deoxyadenosine (R06895, EC 1.3.98.3). Catalysed by oxygen-independent coproporphyrinogen III oxidase: ACN3XK_18865, ACN3XK_21235, ACN3XK_60865.
(9) Protoporphyrinogen IX <=> Protoporphyrin. Protoporphyrinogen IX + 3 Oxygen <=> Protoporphyrin + 3 Hydrogen peroxide (R03222, EC 1.3.3.4). Catalysed by protoporphyrinogen/coproporphyrinogen III oxidase: hemG (ACN3XK_20460), hemG (ACN3XK_22565), hemG (ACN3XK_69345). Alternatively: Protoporphyrinogen IX + 3 Quinone <=> Protoporphyrin + 3 Hydroquinone (R09489, EC 1.3.5.3). Catalysed by menaquinone-dependent protoporphyrinogen oxidase: ACN3XK_74350.
(10) Protoporphyrin <=> Heme. Protoporphyrin + Fe2+ <=> Heme + 2 H+ (R00310, EC 4.98.1.1). Catalysed by protoporphyrin/coproporphyrin ferrochelatase: ACN3XK_19470, ACN3XK_21740.

Lysine biosynthesis, succinyl-DAP pathway, aspartate => lysine (module M00016, complete in this genome)
(1) L-Aspartate <=> 4-Phospho-L-aspartate. ATP + L-Aspartate <=> ADP + 4-Phospho-L-aspartate (R00480, EC 2.7.2.4). Catalysed by aspartate kinase: ACN3XK_63025, ACN3XK_63345.
(2) 4-Phospho-L-aspartate <=> L-Aspartate 4-semialdehyde. L-Aspartate 4-semialdehyde + Orthophosphate + NADP+ <=> 4-Phospho-L-aspartate + NADPH + H+ (R02291, EC 1.2.1.11). Catalysed by aspartate-semialdehyde dehydrogenase: ACN3XK_05445, ACN3XK_05695, ACN3XK_63340.
(3) L-Aspartate 4-semialdehyde <=> (2S,4S)-4-Hydroxy-2,3,4,5-tetrahydrodipicolinate. L-Aspartate 4-semialdehyde + Pyruvate <=> (2S,4S)-4-Hydroxy-2,3,4,5-tetrahydrodipicolinate + H2O (R10147, EC 4.3.3.7). Catalysed by 4-hydroxy-tetrahydrodipicolinate synthase: dapA (ACN3XK_42285), dapA (ACN3XK_43975), ACN3XK_58805, ACN3XK_59645.
(4) (2S,4S)-4-Hydroxy-2,3,4,5-tetrahydrodipicolinate <=> 2,3,4,5-Tetrahydrodipicolinate. 2,3,4,5-Tetrahydrodipicolinate + NAD+ + H2O <=> (2S,4S)-4-Hydroxy-2,3,4,5-tetrahydrodipicolinate + NADH + H+ (R04198, EC 1.17.1.8). Catalysed by 4-hydroxy-tetrahydrodipicolinate reductase: dapB (ACN3XK_42360), dapB (ACN3XK_44045). Alternatively: 2,3,4,5-Tetrahydrodipicolinate + NADP+ + H2O <=> (2S,4S)-4-Hydroxy-2,3,4,5-tetrahydrodipicolinate + NADPH + H+ (R04199, EC 1.17.1.8). Catalysed by 4-hydroxy-tetrahydrodipicolinate reductase: dapB.
(5) 2,3,4,5-Tetrahydrodipicolinate <=> N-Succinyl-2-L-amino-6-oxoheptanedioate. Succinyl-CoA + 2,3,4,5-Tetrahydrodipicolinate + H2O <=> CoA + N-Succinyl-2-L-amino-6-oxoheptanedioate (R04365, EC 2.3.1.117). Catalysed by 2,3,4,5-tetrahydropyridine-2,6-dicarboxylate N-succinyltransferase: ACN3XK_13750, ACN3XK_14020.
(6) N-Succinyl-2-L-amino-6-oxoheptanedioate <=> N-Succinyl-LL-2,6-diaminoheptanedioate. N-Succinyl-LL-2,6-diaminoheptanedioate + 2-Oxoglutarate <=> N-Succinyl-2-L-amino-6-oxoheptanedioate + L-Glutamate (R04475, EC 2.6.1.17). Catalysed by acetylornithine/N-succinyldiaminopimelate aminotransferase: ACN3XK_34220, ACN3XK_34810; N-succinyldiaminopimelate aminotransferase: ACN3XK_38695, ACN3XK_40450.
(7) N-Succinyl-LL-2,6-diaminoheptanedioate <=> LL-2,6-Diaminoheptanedioate. N-Succinyl-LL-2,6-diaminoheptanedioate + H2O <=> Succinate + LL-2,6-Diaminoheptanedioate (R02734, EC 3.5.1.18). Catalysed by succinyl-diaminopimelate desuccinylase: dapE (ACN3XK_13760), dapE (ACN3XK_14035).
(8) LL-2,6-Diaminoheptanedioate <=> meso-2,6-Diaminoheptanedioate (R02735, EC 5.1.1.7). Catalysed by diaminopimelate epimerase: dapF (ACN3XK_42100), dapF (ACN3XK_43775).
(9) meso-2,6-Diaminoheptanedioate <=> L-Lysine. meso-2,6-Diaminoheptanedioate <=> L-Lysine + CO2 (R00451, EC 4.1.1.20). Catalysed by diaminopimelate decarboxylase: ACN3XK_48370, ACN3XK_48960, lysA (ACN3XK_51590), lysA (ACN3XK_52480).

Methionine biosynthesis, aspartate => homoserine => methionine (module M00017, complete in this genome)
(1) L-Aspartate <=> 4-Phospho-L-aspartate. Reaction R00480 (ACN3XK_63025, ACN3XK_63345), as in step 1 of module M00016.
(2) 4-Phospho-L-aspartate <=> L-Aspartate 4-semialdehyde. Reaction R02291 (ACN3XK_05445, ACN3XK_05695, ACN3XK_63340), as in step 2 of module M00016.
(3) L-Aspartate 4-semialdehyde <=> L-Homoserine. L-Homoserine + NAD+ <=> L-Aspartate 4-semialdehyde + NADH + H+ (R01773, EC 1.1.1.3). Catalysed by homoserine dehydrogenase: ACN3XK_51585, ACN3XK_52475. Alternatively: L-Homoserine + NADP+ <=> L-Aspartate 4-semialdehyde + NADPH + H+ (R01775, EC 1.1.1.3). Catalysed by homoserine dehydrogenase: ACN3XK_51585, ACN3XK_52475.
(4) L-Homoserine <=> O-Succinyl-L-homoserine. Succinyl-CoA + L-Homoserine <=> CoA + O-Succinyl-L-homoserine (R01777, EC 2.3.1.46). Catalysed by homoserine O-acetyltransferase/O-succinyltransferase: metX (ACN3XK_19935), metX (ACN3XK_22210).
(5) O-Succinyl-L-homoserine <=> L-Cystathionine. O-Succinyl-L-homoserine + L-Cysteine <=> L-Cystathionine + Succinate (R03260, EC 2.5.1.48). Catalysed by cystathionine gamma-synthase: ACN3XK_11785, ACN3XK_12840.
(6) From the product of step 3: L-Homoserine <=> O-Phospho-L-homoserine. ATP + L-Homoserine <=> ADP + O-Phospho-L-homoserine (R01771, EC 2.7.1.39). Catalysed by homoserine kinase: thrB (ACN3XK_51575), thrB (ACN3XK_52465).
(7) O-Phospho-L-homoserine <=> L-Cystathionine. Reaction R13363. No gene is listed for this step.
(8) L-Cystathionine <=> L-Homocysteine. L-Cystathionine + H2O <=> L-Homocysteine + Ammonia + Pyruvate (R01286, EC 4.4.1.13). Catalysed by cysteine-S-conjugate beta-lyase: ACN3XK_26510, ACN3XK_26515.
(9) L-Homocysteine <=> L-Methionine. 5-Methyltetrahydrofolate + L-Homocysteine <=> Tetrahydrofolate + L-Methionine (R00946, EC 2.1.1.13). Catalysed by 5-methyltetrahydrofolate--homocysteine methyltransferase: metH (ACN3XK_14535), metH (ACN3XK_14745). Alternatively: 5-Methyltetrahydropteroyltri-L-glutamate + L-Homocysteine <=> Tetrahydropteroyltri-L-glutamate + L-Methionine (R04405, EC 2.1.1.14). Catalysed by 5-methyltetrahydropteroyltriglutamate--homocysteine methyltransferase: metE (ACN3XK_02955), metE (ACN3XK_03165), ACN3XK_49220, ACN3XK_49395.

Cobalamin biosynthesis, cobyrinate a,c-diamide => cobalamin (module M00122, complete in this genome)
(1) Cob(II)yrinate a,c diamide <=> Adenosyl cobyrinate a,c diamide. 2 ATP + 2 Cob(II)yrinate a,c diamide + [Reduced NADPH---hemoprotein reductase] <=> 2 Triphosphate + 2 Adenosyl cobyrinate a,c diamide + [Oxidized NADPH---hemoprotein reductase] (R12184, EC 2.5.1.17). Catalysed by cob(I)alamin adenosyltransferase: ACN3XK_51455, ACN3XK_52345; cob(I)alamin adenosyltransferase: cobO (ACN3XK_73860).
(2) Adenosyl cobyrinate a,c diamide <=> Adenosyl cobyrinate hexaamide. Adenosyl cobyrinate a,c diamide + 4 L-Glutamine + 4 ATP + 4 H2O <=> Adenosyl cobyrinate hexaamide + 4 L-Glutamate + 4 Orthophosphate + 4 ADP (R05225, EC 6.3.5.10). Catalysed by adenosylcobyric acid synthase: ACN3XK_15970, ACN3XK_16525.
(3) Adenosyl cobyrinate hexaamide <=> Adenosyl cobinamide. ATP + Adenosyl cobyrinate hexaamide + (R)-1-Aminopropan-2-ol <=> ADP + Orthophosphate + Adenosyl cobinamide (R07302, EC 6.3.1.10). Catalysed by adenosylcobinamide-phosphate synthase: ACN3XK_15965, ACN3XK_16520.
(4) Adenosyl cobinamide <=> Adenosyl cobinamide phosphate. Adenosyl cobinamide + ATP <=> Adenosyl cobinamide phosphate + ADP (R05221, EC 2.7.1.156). Catalysed by adenosylcobinamide kinase / adenosylcobinamide-phosphate guanylyltransferase: ACN3XK_39470, ACN3XK_41230. Alternatively: Adenosyl cobinamide + GTP <=> Adenosyl cobinamide phosphate + GDP (R06558, EC 2.7.1.156). Catalysed by adenosylcobinamide kinase / adenosylcobinamide-phosphate guanylyltransferase: ACN3XK_39470, ACN3XK_41230.
* Alternative to steps 3-4: Adenosyl cobyrinate hexaamide <=> Adenosyl cobinamide phosphate. Adenosyl cobyrinate hexaamide + D-1-Aminopropan-2-ol O-phosphate + ATP <=> Adenosyl cobinamide phosphate + ADP + Orthophosphate (R06529, EC 6.3.1.10). Catalysed by adenosylcobinamide-phosphate synthase: ACN3XK_15965, ACN3XK_16520.
(5) Adenosyl cobinamide phosphate <=> Adenosine-GDP-cobinamide. Adenosyl cobinamide phosphate + GTP <=> Adenosine-GDP-cobinamide + Diphosphate (R05222, EC 2.7.7.62). Catalysed by adenosylcobinamide kinase / adenosylcobinamide-phosphate guanylyltransferase: ACN3XK_39470, ACN3XK_41230.
(6) New starting compound: Dimethylbenzimidazole <=> N1-(5-Phospho-alpha-D-ribosyl)-5,6-dimethylbenzimidazole. Nicotinate D-ribonucleotide + Dimethylbenzimidazole <=> Nicotinate + N1-(5-Phospho-alpha-D-ribosyl)-5,6-dimethylbenzimidazole + H+ (R04148, EC 2.4.2.21). Catalysed by nicotinate-nucleotide--dimethylbenzimidazole phosphoribosyltransferase: cobT (ACN3XK_16685).
(7) N1-(5-Phospho-alpha-D-ribosyl)-5,6-dimethylbenzimidazole <=> alpha-Ribazole. N1-(5-Phospho-alpha-D-ribosyl)-5,6-dimethylbenzimidazole + H2O <=> alpha-Ribazole + Orthophosphate (R04594, EC 3.1.3.73). Catalysed by ribonuclease H / adenosylcobalamin/alpha-ribazole phosphatase: ACN3XK_19385, ACN3XK_21655.
(8) Adenosine-GDP-cobinamide + alpha-Ribazole <=> Cobamide coenzyme. Cobamide coenzyme + GMP <=> Adenosine-GDP-cobinamide + alpha-Ribazole (R05223, EC 2.7.8.26). Catalysed by adenosylcobinamide-GDP ribazoletransferase: ACN3XK_39475, ACN3XK_41235.

Gluconeogenesis, oxaloacetate => fructose-6P (module M00003, complete in this genome)
(1) Oxaloacetate <=> Phosphoenolpyruvate. GTP + Oxaloacetate <=> GDP + Phosphoenolpyruvate + CO2 (R00431, EC 4.1.1.32). Catalysed by phosphoenolpyruvate carboxykinase (GTP): ACN3XK_37915, ACN3XK_39650. Alternatively: ITP + Oxaloacetate <=> IDP + Phosphoenolpyruvate + CO2 (R00726, EC 4.1.1.32). Catalysed by phosphoenolpyruvate carboxykinase (GTP): ACN3XK_37915, ACN3XK_39650.
(2) Phosphoenolpyruvate <=> 2-Phospho-D-glycerate. Reaction R00658 (eno), as in step 9 of module M00001.
(3) 2-Phospho-D-glycerate <=> 3-Phospho-D-glycerate. Reaction R01518 (ACN3XK_08655), as in step 8 of module M00001.
(4) 3-Phospho-D-glycerate <=> 3-Phospho-D-glyceroyl phosphate. Reaction R01512 (ACN3XK_32640, ACN3XK_33820), as in step 2 of module M00165.
(5) 3-Phospho-D-glyceroyl phosphate <=> D-Glyceraldehyde 3-phosphate. Reaction R01061 (gap), as in step 3 of module M00165.
(6) D-Glyceraldehyde 3-phosphate <=> Glycerone phosphate. Reaction R01015 (tpiA), as in step 4 of module M00165.
(7) Glycerone phosphate + D-Glyceraldehyde 3-phosphate <=> D-Fructose 1,6-bisphosphate. Reaction R01068 (fbaA), as in step 5 of module M00165.
(8) D-Fructose 1,6-bisphosphate <=> D-Fructose 6-phosphate. Reaction R00762 (glpX), as in step 6 of module M00165.

C5 isoprenoid biosynthesis, non-mevalonate pathway (module M00096, complete in this genome)
(1) D-Glyceraldehyde 3-phosphate + Pyruvate <=> 1-Deoxy-D-xylulose 5-phosphate. Pyruvate + D-Glyceraldehyde 3-phosphate <=> 1-Deoxy-D-xylulose 5-phosphate + CO2 (R05636, EC 2.2.1.7). Catalysed by 1-deoxy-D-xylulose-5-phosphate synthase: dxs (ACN3XK_20220), dxs (ACN3XK_22485), ACN3XK_26300, ACN3XK_26325.
(2) 1-Deoxy-D-xylulose 5-phosphate <=> 2-C-Methyl-D-erythritol 4-phosphate. 2-C-Methyl-D-erythritol 4-phosphate + NADP+ <=> 1-Deoxy-D-xylulose 5-phosphate + NADPH + H+ (R05688, EC 1.1.1.267). Catalysed by 1-deoxy-D-xylulose-5-phosphate reductoisomerase: dxr (ACN3XK_42760), dxr (ACN3XK_44365).
(3) 2-C-Methyl-D-erythritol 4-phosphate <=> 4-(Cytidine 5'-diphospho)-2-C-methyl-D-erythritol. 2-C-Methyl-D-erythritol 4-phosphate + CTP <=> 4-(Cytidine 5'-diphospho)-2-C-methyl-D-erythritol + Diphosphate (R05633, EC 2.7.7.60). Catalysed by 2-C-methyl-D-erythritol 4-phosphate cytidylyltransferase: ispD (ACN3XK_54265), ispD (ACN3XK_55645).
(4) 4-(Cytidine 5'-diphospho)-2-C-methyl-D-erythritol <=> 2-Phospho-4-(cytidine 5'-diphospho)-2-C-methyl-D-erythritol. 4-(Cytidine 5'-diphospho)-2-C-methyl-D-erythritol + ATP <=> 2-Phospho-4-(cytidine 5'-diphospho)-2-C-methyl-D-erythritol + ADP (R05634, EC 2.7.1.148). Catalysed by 4-diphosphocytidyl-2-C-methyl-D-erythritol kinase: ACN3XK_11125, ACN3XK_11490.
(5) 2-Phospho-4-(cytidine 5'-diphospho)-2-C-methyl-D-erythritol <=> 2-C-Methyl-D-erythritol 2,4-cyclodiphosphate. 2-Phospho-4-(cytidine 5'-diphospho)-2-C-methyl-D-erythritol <=> 2-C-Methyl-D-erythritol 2,4-cyclodiphosphate + CMP (R05637, EC 4.6.1.12). Catalysed by 2-C-methyl-D-erythritol 2,4-cyclodiphosphate synthase: ispF (ACN3XK_08755), ispF (ACN3XK_09170).
(6) 2-C-Methyl-D-erythritol 2,4-cyclodiphosphate <=> 1-Hydroxy-2-methyl-2-butenyl 4-diphosphate. 2-C-Methyl-D-erythritol 2,4-cyclodiphosphate + 2 Reduced ferredoxin <=> 1-Hydroxy-2-methyl-2-butenyl 4-diphosphate + H2O + 2 Oxidized ferredoxin (R08689, EC 1.17.7.1). Catalysed by (E)-4-hydroxy-3-methylbut-2-enyl-diphosphate synthase: ispG (ACN3XK_26305), ispG (ACN3XK_26330), ispG (ACN3XK_42750), ispG (ACN3XK_44355). Alternatively: 1-Hydroxy-2-methyl-2-butenyl 4-diphosphate + H2O + Oxidized flavodoxin <=> 2-C-Methyl-D-erythritol 2,4-cyclodiphosphate + Reduced flavodoxin (R10859, EC 1.17.7.3). Catalysed by (E)-4-hydroxy-3-methylbut-2-enyl-diphosphate synthase: ispG.
(7) 1-Hydroxy-2-methyl-2-butenyl 4-diphosphate <=> Isopentenyl diphosphate. 1-Hydroxy-2-methyl-2-butenyl 4-diphosphate + 2 Reduced ferredoxin + 2 H+ <=> Isopentenyl diphosphate + 2 Oxidized ferredoxin + H2O (R05884, EC 1.17.7.4). Catalysed by 4-hydroxy-3-methylbut-2-en-1-yl diphosphate reductase: ACN3XK_12005, ACN3XK_13070, ACN3XK_26295, ACN3XK_26320.
(8) Isopentenyl diphosphate <=> Dimethylallyl diphosphate (R01123, EC 5.3.3.2). Catalysed by isopentenyl-diphosphate Delta-isomerase: idi (ACN3XK_20215), idi (ACN3XK_22480).

Heme biosynthesis, bacteria, glutamyl-tRNA => coproporphyrin III => heme (module M00926, complete in this genome)
(1) L-Glutamyl-tRNA(Glu) <=> (S)-4-Amino-5-oxopentanoate. Reaction R04109 (ACN3XK_58840, ACN3XK_59680), as in step 2 of module M00121.
(2) (S)-4-Amino-5-oxopentanoate <=> 5-Aminolevulinate. Reaction R02272 (hemL), as in step 3 of module M00121.
(3) 5-Aminolevulinate <=> Porphobilinogen. Reaction R00036 (hemB, ACN3XK_70175), as in step 4 of module M00121.
(4) Porphobilinogen <=> Hydroxymethylbilane. Reaction R00084 (hemC), as in step 5 of module M00121.
(5) Hydroxymethylbilane <=> Uroporphyrinogen III. Reaction R03165 (ACN3XK_29300, ACN3XK_30250, ACN3XK_58830, ACN3XK_59670), as in step 6 of module M00121.
(6) Uroporphyrinogen III <=> Coproporphyrinogen III. Reaction R03197 (hemE), as in step 7 of module M00121.
(7) Coproporphyrinogen III <=> Coproporphyrin III. Coproporphyrinogen III + 3 Oxygen <=> Coproporphyrin III + 3 Hydrogen peroxide (R04178, EC 1.3.3.15). Catalysed by protoporphyrinogen/coproporphyrinogen III oxidase: hemG.
(8) Coproporphyrin III <=> Fe-coproporphyrin III. Fe-coproporphyrin III + 2 H+ <=> Coproporphyrin III + Fe2+ (R11329, EC 4.99.1.9). Catalysed by protoporphyrin/coproporphyrin ferrochelatase: ACN3XK_19470, ACN3XK_21740.
(9) Fe-coproporphyrin III <=> Heme. Fe-coproporphyrin III + 2 Hydrogen peroxide <=> Heme + 2 CO2 + 4 H2O (R11522, EC 1.3.98.5). Catalysed by hydrogen peroxide-dependent heme synthase: hemQ (ACN3XK_20465), hemQ (ACN3XK_22570).

Deoxyribonucleotide biosynthesis, ADP/GDP/CDP/UDP => dATP/dGTP/dCTP/dUTP (module M00053, complete in this genome)
(1) ADP <=> dADP. dADP + Thioredoxin disulfide + H2O <=> Thioredoxin + ADP (R02017, EC 1.17.4.1). Catalysed by ribonucleoside-diphosphate reductase alpha chain: ACN3XK_17955, ACN3XK_18595, ACN3XK_61140, ACN3XK_61310; ribonucleoside-diphosphate reductase beta chain: ACN3XK_61135, ACN3XK_61305.
(2) dADP <=> dATP. ATP + dADP <=> ADP + dATP (R01137, EC 2.7.4.6). Catalysed by nucleoside-diphosphate kinase: ndk (ACN3XK_17665), ndk (ACN3XK_18285).
(3) New starting compound: GDP <=> dGDP. dGDP + Thioredoxin disulfide + H2O <=> GDP + Thioredoxin (R02019, EC 1.17.4.1). Catalysed by ribonucleoside-diphosphate reductase alpha chain: ACN3XK_17955, ACN3XK_18595, ACN3XK_61140, ACN3XK_61310; ribonucleoside-diphosphate reductase beta chain: ACN3XK_61135, ACN3XK_61305.
(4) dGDP <=> dGTP. ATP + dGDP <=> ADP + dGTP (R01857, EC 2.7.4.6). Catalysed by nucleoside-diphosphate kinase: ndk.
